Demand in an organism or community that the file does not name
Subsystem of iMK_draft06 (jdtibochab/sensitivityAnalysis), a genome-scale metabolic model of an organism or community that the file does not name. It holds 1 reaction.
The model file names no subsystems; reactions are grouped by the subsystem or pathway that their identifiers have in BiGG, VMH, KEGG or MetaCyc, so a group may be only a fragment of its pathway.

Boundary reactions, cytosol, leaves the system: Biomass: total.